Glycolysis / Gluconeogenesis in Leptospira borgpetersenii
Subsystem of 174.80 (emmamglass/PATHGENN), a genome-scale metabolic model of Leptospira borgpetersenii. It holds 26 reactions and 39 genes.
The model file names no subsystems; reactions are grouped by the subsystem or pathway that their identifiers have in BiGG, VMH, KEGG or MetaCyc, so a group may be only a fragment of its pathway.
The model names genes by KEGG entries, such as stur:STURON_00823. These are probably homologs, not this organism's own genes.

1. Phosphoglucomutase (rxn33867_c), EC 5.4.2.2, 5.4.2.5
   Glucose-1-phosphate ⇌ D-glucose-6-phosphate  (cytosol)
   Genes: stur:STURON_00823 or lbl:LBL_1423

2. Glucose-6-Phosphate Isomerase (rxn34220_c), EC 5.1.3.15, 5.3.1.9
   D-glucose-6-phosphate ⇌ beta-D-Glucose 6-phosphate  (cytosol)
   Genes: bcw:Q7M_741 or lbj:LBJ_0600

3. Glucose-6-Phosphate Isomerase (rxn33486_c), EC 5.3.1.9
   beta-D-Glucose 6-phosphate ⇌ D-fructose-6-phosphate  (cytosol)
   Genes: bcw:Q7M_741 or lbj:LBJ_0600

4. Glucokinase (rxn33404_c), EC 2.7.1.1, 2.7.1.2
   ATP + beta-D-Glucose ⇌ ADP + H+ + beta-D-Glucose 6-phosphate  (cytosol)
   Genes: lbj:LBJ_2173

5. Enzyme N6-(Dihydrolipoyl)Lysine:Nad+ Oxidoreductase; Dihydrolipoyl Dehydrogenase (rxn31329_c), EC 1.8.1.4
   Dihydrolipoamide-E + NAD ⇌ Enzyme N6-(lipoyl)lysine + NADH + H+  (cytosol)
   Genes: lbj:LBJ_2037 or lbl:LBL_2121 or lbl:LBL_1389

6. 2-Phospho-D-glycerate 2,3-phosphomutase (rxn35234_c), EC 5.4.2.1, 5.4.2.11, 5.4.2.12
   3-Phosphoglycerate ⇌ 2-Phospho-D-glycerate  (cytosol)
   Genes: lie:LIF_B121 or aft:BBF96_06095 or lbj:LBJ_2872

7. 14-3-2-protein (rxn37953_c), EC 4.2.1.11
   2-Phospho-D-glycerate ⇌ H2O + Phosphoenolpyruvate  (cytosol)
   Genes: lbj:LBJ_1561

8. ATP:pyruvate 2-O-phosphotransferase (rxn35242_c), EC 2.7.1.40
   ADP + Phosphoenolpyruvate + H+ ⇌ ATP + Pyruvate  (cytosol)
   Genes: lbj:LBJ_2288 or lbj:LBJ_4253

9. pyruvate dehydrogenase E1 component alpha subunit (rxn31361_c), EC 1.2.4.1, 2.2.1.6, 4.1.1.1
   Pyruvate + TPP + H+ → CO2 + 2-Hydroxyethyl-ThPP  (cytosol)
   Genes: lbj:LBJ_1076 or rub:GBA63_11955 or lbl:LBL_1318 or lbj:LBJ_1077 or lbj:LBJ_1967

10. 2-(alpha-Hydroxyethyl)thiamine diphosphate:lipoamide (rxn34254_c), EC 1.2.4.1
   Lipoamide + 2-Hydroxyethyl-ThPP ⇌ TPP + S-Acetyldihydrolipoamide  (cytosol)
   Genes: lbl:LBL_1318 or lbj:LBJ_1967

11. DIHYDLIPACETRANS-RXN (rxn38077_c), EC 2.3.1.12
   Acetyl-CoA + Dihydrolipoamide ⇌ S-Acetyldihydrolipoamide + CoA  (cytosol)
   Genes: lbl:LBL_1316

12. Gtp:Oxaloacetate Carboxy-Lyase (Adding Gtp;Phosphoenolpyruvate-Forming) (rxn00305_c), EC 4.1.1.32
   Oxaloacetate + GTP ⇌ CO2 + GDP + Phosphoenolpyruvate  (cytosol)
   Genes: tbz:BK011_03200

13. ATP:oxaloacetate carboxy-lyase (transphosphorylating) (rxn35519_c), EC 4.1.1.49
   ATP + Oxaloacetate ⇌ ADP + CO2 + Phosphoenolpyruvate  (cytosol)
   Genes: lbj:LBJ_2789

14. ALCOHOL-DEHYDROG-RXN (rxn38034_c), EC 1.1.1.1, 1.1.1.71
   Ethanol + NAD ⇌ NADH + H+ + Acetaldehyde  (cytosol)
   Genes: caby:Cabys_569 or lbj:LBJ_2359 or bxe:Bxe_C1266 or awo:Awo_c17360 or lil:LA_0325 or tpe:Tpen_1516

15. Aldehyde Dehydrogenase, Putative (Aldh) (rxn31362_c), EC 1.2.1.3, 1.2.1.5
   Acetaldehyde + H2O + NAD ⇌ NADH + Acetate + 2 H+  (cytosol)
   Genes: lbj:LBJ_0465 or sld:T261_0279

16. Acetyl-Coa Synthetase (rxn30338_c), EC 6.2.1.1
   ATP + CoA + Acetate → PPi + AMP + Acetyl-CoA + H+  (cytosol)
   Genes: lbj:LBJ_2938

17. Itp:Oxaloacetate Carboxy-Lyase (Adding Itp; Phosphoenolpyruvate-Forming) (rxn00519_c), EC 4.1.1.32
   Oxaloacetate + ITP → CO2 + Phosphoenolpyruvate + IDP  (cytosol)
   Genes: tbz:BK011_03200

18. ATP:alpha-D-glucose 6-phosphotransferase (rxn38359_c), EC 2.7.1.1, 2.7.1.2
   ATP + ALPHA-D-GLUCOSE ⇌ ADP + H+ + 6-O-phosphonato-alpha-D-glucopyranose  (cytosol)
   Genes: lbj:LBJ_2173

19. RXN-6182 (rxn38399_c), EC 5.3.1.9
   6-O-phosphonato-alpha-D-glucopyranose ⇌ 6-O-phosphonato-beta-D-fructofuranose  (cytosol)
   Genes: bcw:Q7M_741 or lbj:LBJ_0600

20. D-fructose 1,6-diphosphatase (rxn30665_c), EC 3.1.3.11
   H2O + 1,6-di-O-phosphonato-beta-D-fructofuranose ⇌ Phosphate + 6-O-phosphonato-beta-D-fructofuranose  (cytosol)
   Genes: lbj:LBJ_1370

21. 6-phosphofructokinase (rxn38004_c), EC 2.7.1.11
   ATP + 6-O-phosphonato-beta-D-fructofuranose ⇌ ADP + H+ + 1,6-di-O-phosphonato-beta-D-fructofuranose  (cytosol)
   Genes: lbl:LBL_4110

22. 1,6-Diphosphofructose aldolase (rxn38097_c), EC 4.1.2.13
   1,6-di-O-phosphonato-beta-D-fructofuranose ⇌ Glycerone-phosphate + Glyceraldehyde3-phosphate  (cytosol)
   Genes: lbj:LBJ_1098

23. Triosephosphate Isomerase (rxn33035_c), EC 5.3.1.1
   Glyceraldehyde3-phosphate ⇌ Glycerone-phosphate  (cytosol)
   Genes: lmay:DPV73_15520

24. 3-phosphoglyceraldehyde dehydrogenase (rxn38113_c), EC 1.2.1.12, 1.2.1.59
   NAD + Phosphate + Glyceraldehyde3-phosphate ⇌ 1,3-Bisphospho-D-glycerate + NADH + H+  (cytosol)
   Genes: lmay:DPV73_15510

25. 3-PGK (rxn38257_c), EC 2.7.2.3
   ATP + 3-Phosphoglycerate ⇌ ADP + 1,3-Bisphospho-D-glycerate  (cytosol)
   Genes: dsd:GD606_04755 or lbj:LBJ_1219

26. Aldose 1-epimerase (rxn34185_c), EC 5.1.3.3
   D-Glucose ⇌ beta-D-Glucose  (cytosol)
   Genes: lst:LSS_09429